AGORA2 Ureaplasma urealyticum serovar 2 str ATCC 27814: Pyrimidine synthesis
Organism: Ureaplasma urealyticum serovar 2 str ATCC 27814
5 reactions and 8 genes.

- ATP + L-glutamine + Water + UTP => ADP + CTP + L-glutamate + 2 proton + hydrogenphosphate in the cytosol. CTP Synthase (Glutamine) (EC 6.3.4.2), encoded by 626096.4.282_19.peg.
- ATP + Uridine => ADP + proton + UMP in the cytosol. Uridine Kinase (ATP:Uridine) (EC 2.7.1.213, 2.7.1.48), encoded by WP_004026048.1 or UUR2_RS01730.
- GTP + Uridine => GDP + proton + UMP in the cytosol. uridine kinase (GTP:Uridine) (EC 2.7.1.48), encoded by UUR2_RS01730 or WP_004026048.1.
- ITP(3-) + Uridine => proton + IDP(3-) + UMP in the cytosol. uridine kinase (ITP:Uridine) (EC 2.7.1.48), encoded by WP_004026048.1 or UUR2_RS01730.
- alpha-D-Ribose 5-phosphate + uracil <=> Water + Pseudouridine 5-phosphate in the cytosol. yUMP synthetase (EC 4.2.1.70), encoded by ((UUR2_RS01840 or WP_004026154.1) and UUR2_RS03065) or (unknown gene and UUR2_RS01625 and UUR2_RS00650 and unknown genes.